One subsystem of GCA_000297775.1 (dienerlab/2026_strain_course), a genome-scale metabolic model of an organism or community that the file does not name: 5 reactions and 2 genes.

- Fe2+ + Protoporphyrin ⇌ 2 H+ + Heme in the cytosol. protoheme ferro-lyase (protoporphyrin-forming) (EC 4.98.1.1), encoded by JH815514_1_32.
- 4 H+ + UroporphyrinogenIII → 4 CO2 + CoproporphyrinogenIII in the cytosol. Uroporphyrinogen-III carboxy-lyase (EC 4.1.1.37), encoded by JH815514_1_280. KEGG R03197; MetaNetX MNXR105140.
- 2 H+ + O2 + CoproporphyrinogenIII → 2 H2O + 2 CO2 + ProtoporphyrinogenIX in the cytosol. Coproporphyrinogen:oxygen oxidoreductase(decarboxylating) (EC 1.3.3.3), no gene assigned. KEGG R03220; MetaNetX MNXR96880.
- 2 H+ + 2 O2 + CoproporphyrinogenIII → 2 CO2 + 2 H2O2 + ProtoporphyrinogenIX in the cytosol. coproporphyrinogen oxidase (EC 1.3.3.3), no gene assigned.
- 4 H+ + UroporphyrinogenI → 4 CO2 + CoproporphyrinogenI in the cytosol. Uroporphyrinogen I carboxy-lyase (EC 4.1.1.37), encoded by JH815514_1_280. KEGG R04972; MetaNetX MNXR105141.

Genes: JH815514_1_32, JH815514_1_280

Subsystem: heme b biosynthesis I (aerobic)